L-arginine biosynthesis III (via N-acetyl-L-citrulline) in an organism or community that the file does not name
Subsystem of GCA_025147485.1 (dienerlab/2026_strain_course), a genome-scale metabolic model of an organism or community that the file does not name. It holds 8 reactions and 8 genes.

1. hydrogen-carbonate:L-glutamine amido-ligase (ADP-forming, carbamate-phosphorylating), EC 6.3.5.5
   H2O + 2 ATP + L-Glutamine + H2CO3 -> 2 H+ + 2 ADP + Phosphate + L-Glutamate + Carbamoylphosphate  (cytosol)
   Genes: (CP102263_1_3088 or CP102263_1_345) and CP102263_1_3089
   KEGG R00575; MetaNetX MNXR96485

2. Acetyl-CoA:L-glutamate N-acetyltransferase, EC 2.3.1.1
   L-Glutamate + Acetyl-CoA -> H+ + CoA + N-Acetyl-L-glutamate  (cytosol)
   Genes: CP102263_1_463
   KEGG R00259; MetaNetX MNXR95259

3. ATP:N-acetyl-L-glutamate 5-phosphotransferase, EC 2.7.2.8
   ATP + N-Acetyl-L-glutamate <-> ADP + n-acetylglutamyl-phosphate  (cytosol)
   Genes: CP102263_1_1163
   KEGG R02649; MetaNetX MNXR95256

4. N-acetyl-L-glutamate-5-semialdehyde:NADP+ 5-oxidoreductase (phosphrylating), EC 1.2.1.38
   Phosphate + NADP + 2-Acetamido-5-oxopentanoate <-> H+ + NADPH + n-acetylglutamyl-phosphate  (cytosol)
   Genes: CP102263_1_457
   KEGG R03443; MetaNetX MNXR95530

5. N2-Acetyl-L-ornithine:2-oxoglutarate aminotransferase, EC 2.6.1.11
   2-Oxoglutarate + N-Acetylornithine <-> L-Glutamate + 2-Acetamido-5-oxopentanoate  (cytosol)
   Genes: CP102263_1_458
   KEGG R02283; MetaNetX MNXR95388

6. L-Citrulline:L-aspartate ligase (AMP-forming), EC 6.3.4.5
   ATP + L-Aspartate + Citrulline -> 2 H+ + AMP + PPi + L-Argininosuccinate  (cytosol)
   Genes: CP102263_1_455
   MetaNetX MNXR95949

7. 2-(Nomega-L-arginino)succinate arginine-lyase (fumarate-forming), EC 4.3.2.1
   L-Argininosuccinate <-> Fumarate + L-Arginine  (cytosol)
   Genes: CP102263_1_463
   MetaNetX MNXR95948

8. rxn07456, EC 6.3.5.5
   2 ATP + H2CO3 + NH3 -> 2 H+ + 2 ADP + Phosphate + Carbamoylphosphate  (cytosol)
   Genes: (CP102263_1_3088 or CP102263_1_345) and CP102263_1_3089
   KEGG R07641; MetaNetX MNXR96486

Genes: CP102263_1_463, CP102263_1_3088, CP102263_1_345, CP102263_1_3089, CP102263_1_455, CP102263_1_458, CP102263_1_1163, CP102263_1_457